One subsystem of Streptomyces coelicolor A3(2) (jmcamza/biotech-strains-gems), a genome-scale metabolic model of Streptomyces coelicolor: 4 reactions and 6 genes.
The model file names no subsystems; reactions are grouped by the subsystem or pathway that their identifiers have in BiGG, VMH, KEGG or MetaCyc, so a group may be only a fragment of its pathway.

1. Acyl-CoA dehydrogenase (butanoyl-CoA), EC 1.3.99.2
   Crotonoyl-CoA + H+ + NADH => Butanoyl-CoA + NAD+  (cytosol)
   Genes: NP_625975.1 or NP_627009.1 or NP_627272.1 or NP_629230.1

2. Acyl-CoA dehydrogenase (hexanoyl-CoA), EC 1.3.1.44
   H+ + Trans-Hex-2-enoyl-CoA + NADH => Hexanoyl-CoA (n-C6:0CoA) + NAD+  (cytosol)
   Genes: NP_625975.1 or NP_627272.1 or NP_629230.1

3. Fatty acid  CoA ligase  tetradecanoate
   ATP + CoA + Tetradecanoate (n-C14:0) => AMP + Diphosphate + Tetradecanoyl-CoA (n-C14:0CoA)  (cytosol)
   Genes: NP_630299.1 or NP_631034.1

4. Fatty acid  CoA ligase  octadecanoate, EC 6.2.1.3
   ATP + CoA + Octadecanoate (n-C18:0) => AMP + Diphosphate + Stearyl CoA n C180CoA  (cytosol)
   Genes: NP_630299.1 or NP_631034.1

Genes: NP_625975.1, NP_627009.1, NP_627272.1, NP_629230.1, NP_630299.1, NP_631034.1

Subsystem: Fatty Acid Degradation